Path2Models BMID000000141884: D-Alanine metabolism
Organism: Mycobacterium paratuberculosis (strain ATCC BAA-968 / K-10)
2 reactions and 2 genes.
The model assigns no subsystems; reactions are grouped by the KEGG pathway of their KEGG reaction, so a group may be only a fragment of its pathway. Arrows are two-way because the pipeline did not curate directions.

- H(+) + D-alanyl-D-alanine + ADP + phosphate <-> 2 D-alanine zwitterion + ATP in the intracellular. D-alanine:D-alanine ligase (ADP-forming) (EC 6.3.2.4), encoded by MAP3019c.
- D-alanine zwitterion <-> L-alanine zwitterion in the intracellular. alanine racemase (EC 5.1.1.1), encoded by MAP4258.